GCF_900116735.1 (pascalaldo/bigg_models_data): Cysteine Metabolism
Organism: an organism or community that the file does not name
5 reactions and 15 genes.
The model file names no subsystems; reactions are grouped by the subsystem or pathway that their identifiers have in BiGG, VMH, KEGG or MetaCyc, so a group may be only a fragment of its pathway.

1. Alanyl aminopeptidase (cys-gly) (AMPTASECG), EC 3.4.11.1, 3.4.11.2, 3.4.11.23, 3.4.13.-, 3.4.13.18
   Cys Gly + H2O -> L-Cysteine + Glycine  (cytosol)
   Genes: CLOINNGCF_900116735_09410 or CLOINNGCF_900116735_09545 or CLOINNGCF_900116735_12205 or (CLOINNGCF_900116735_17445 and CLOINNGCF_900116735_18635)

2. Cysteine Desulfhydrase (CYSDS), EC 4.4.1.1, 4.4.1.28, 4.4.1.8
   L-Cysteine + H2O -> Hydrogen sulfide + Ammonium + Pyruvate  (cytosol)
   Genes: CLOINNGCF_900116735_01160 or CLOINNGCF_900116735_06430 or CLOINNGCF_900116735_09405 or CLOINNGCF_900116735_21105

3. Cysteine synthase (CYSS), EC 2.5.1.47, 2.5.1.65
   O-Acetyl-L-serine + Hydrogen sulfide -> Acetate + L-Cysteine + H+  (cytosol)
   Genes: CLOINNGCF_900116735_04465 or CLOINNGCF_900116735_08685 or CLOINNGCF_900116735_08875

4. Cysteine desulfurase (CYSDSF)
   L-Cysteine <-> L-Alanine + Sulfur  (cytosol)
   Genes: CLOINNGCF_900116735_12205

5. Serine O-acetyltransferase (SERAT), EC 2.3.1.30
   Acetyl-CoA + L-Serine <-> O-Acetyl-L-serine + CoA  (cytosol)
   Genes: CLOINNGCF_900116735_01105 or CLOINNGCF_900116735_08870 or CLOINNGCF_900116735_20320

Genes: CLOINNGCF_900116735_09410, CLOINNGCF_900116735_09545, CLOINNGCF_900116735_12205, CLOINNGCF_900116735_17445, CLOINNGCF_900116735_18635, CLOINNGCF_900116735_01160, CLOINNGCF_900116735_06430, CLOINNGCF_900116735_09405, CLOINNGCF_900116735_21105, CLOINNGCF_900116735_04465, CLOINNGCF_900116735_08685, CLOINNGCF_900116735_08875, CLOINNGCF_900116735_01105, CLOINNGCF_900116735_08870, CLOINNGCF_900116735_20320